AGORA2 Salmonella enterica subsp enterica serovar Newport str CVM 21559: genome-scale metabolic model of Salmonella enterica subsp enterica serovar Newport str CVM 21559 (version 2.01)
AGORA2 reconstructs the metabolism of human-associated microbes: drafts from KBase/ModelSEED refined with the DEMETER pipeline (Heinken et al. 2023, PMID 36658342).

The model has 2366 reactions, 2144 metabolites and 1445 genes. Metabolites by compartment: cytosol 1722, extracellular space 211, periplasm 211.

Subsystems (reactions, genes):
- Transport, periplasmatic: 441, 0
- Exchange/demand reaction: 229, 111
- Glycerophospholipid metabolism: 203, 67
- Fatty acid synthesis: 131, 12
- Nucleotide interconversion: 84, 68
- Xenobiotics metabolism: 48, 41
- Arginine and proline metabolism: 46, 72
- Cell wall biosynthesis: 38, 40
- Glycolysis/gluconeogenesis: 37, 62
- Vitamin B12 metabolism: 36, 30
- Valine, leucine, and isoleucine metabolism: 34, 40
- Pyruvate metabolism: 34, 66
- Pentose phosphate pathway: 32, 52
- Reactions with no subsystem: 32, 22
- Pentose and glucuronate interconversions: 31, 54
- Lipopolysaccharide biosynthesis: 30, 33
- Methionine and cysteine metabolism: 29, 37
- Folate metabolism: 28, 30
- Fructose and mannose metabolism: 28, 59
- Starch and sucrose metabolism: 24, 27
- Tyrosine metabolism: 23, 35
- Ubiquinone and other terpenoid-quinone biosynthesis: 23, 18
- Citric acid cycle: 23, 41
- Pyrimidine synthesis: 23, 22
- Lysine metabolism: 22, 25
- Flavonoid, isoflavonoid, and polyphenol metabolism: 22, 21
- Glycine, serine, alanine, and threonine metabolism: 21, 39
- Fatty acid oxidation: 21, 21
- Phenylalanine metabolism: 21, 33
- Biotin metabolism: 19, 13
- Aminosugar metabolism: 19, 32
- NAD metabolism: 19, 30
- Histidine metabolism: 19, 27
- Terpenoid backbone biosynthesis: 19, 18
- Miscellaneous: 18, 30
- Peptide metabolism: 18, 9
- Purine catabolism: 17, 23
- Propanoate metabolism: 16, 37
- Pyrimidine catabolism: 16, 20
- Tryptophan metabolism: 16, 27
- Vitamin B2 metabolism: 15, 17
- Vitamin B6 metabolism: 14, 19
- Thiamine metabolism: 14, 20
- CoA synthesis: 13, 12
- Glyoxylate and dicarboxylate metabolism: 13, 34
- Glutathione metabolism: 13, 24
- Purine synthesis: 13, 14
- Glutamate metabolism: 12, 18
- Sulfur metabolism: 12, 20
- Alanine and aspartate metabolism: 12, 20
- Galactose metabolism: 12, 19
- Inositol phosphate metabolism: 12, 13
- Butanoate metabolism: 11, 11
- Drug metabolism: 11, 2
- Beta-alanine metabolism: 9, 17
- Ascorbate and aldarate metabolism: 9, 15
- Aminobenzoate degradation: 9, 11
- Heme synthesis: 9, 11
- Urea cycle: 8, 21
- Sphingolipid metabolism: 8, 7
- Others: 8, 11
- N-glycan degradation: 7, 8
- Plant polysaccharide degradation: 6, 4
- Nucleotide sugar metabolism: 6, 15
- Unassigned: 6, 19
- Methane metabolism: 5, 5
- Cholesterol metabolism: 5, 7
- O-glycan degradation: 5, 4
- Nucleotide salvage pathway: 4, 6
- Phenylpropanoid biosynthesis: 4, 2
- Steroid metabolism: 4, 6
- Squalene and cholesterol synthesis: 4, 7
- Geraniol degradation: 4, 9
- Nitrogen metabolism: 4, 4
- Vitamin A metabolism: 4, 10
- Zeatin biosynthesis: 3, 3
- Fluorobenzoate degradation: 3, 1
- Tetrahydrobiopterin metabolism: 3, 2
- Primary amine metabolism: 3, 3
- Bile acid metabolism: 3, 2
- Fatty acid biosynthesis: 3, 2
- Taurine and hypotaurine metabolism: 3, 8
- Selenoamino acid metabolism: 3, 5
- ROS detoxification: 3, 8
- Chlorocyclohexane and chlorobenzene degradation: 2, 1
- Toluene degradation: 2, 3
- Atrazine degradation: 2, 2
- Benzoate degradation: 2, 2
- Oxidative phosphorylation: 2, 4
- Biosynthesis of siderophore group nonribosomal peptides: 2, 3
- Nicotine degradation: 2, 2
- tRNA Charging: 2, 3
- Xylene degradation: 2, 1
- Histone phosphorylation: 2, 6
- Limonene and pinene degradation: 2, 3
- Naphthalene degradation: 2, 2
- CoA catabolism: 2, 3
- Carbon fixation pathways in prokaryotes: 1, 4
- alpha-Linolenic acid metabolism: 1, 1
- Glycine, serine and threonine metabolism: 1, 1
- Phosphonate and phosphinate metabolism: 1, 1
- Transport, extracellular: 1, 0
- C5-branched dibasic acid metabolism: 1, 2
- Inorganic ion metabolism: 1, 1
- Arachidonic acid metabolism: 1, 2
- Alkaloid synthesis: 1, 1
- D-Arginine and D-ornithine metabolism: 1, 2
- Oxalate metabolism: 1, 2
- Cyanoamino acid metabolism: 1, 3
- Aminophosphonate metabolism: 1, 2
- Lipoate metabolism: 1, 2
- Phosphatidylinositol phosphate metabolism: 1, 1
- Carbon fixation in photosynthetic organisms: 1, 1
- Isoquinoline alkaloid biosynthesis: 1, 1
- Bile acid synthesis: 1, 6